Path2Models BMID000000140862: Taurine and hypotaurine metabolism
Organism: Helicobacter pylori (strain B38)
5 reactions and 7 genes.
The model assigns no subsystems; reactions are grouped by the KEGG pathway of their KEGG reaction, so a group may be only a fragment of its pathway. Arrows are two-way because the pipeline did not curate directions.

reaction | equation | compartment | EC | gene rule | PMID
MNXR621_i: L-Alanine:NAD+ oxidoreductase (deaminating) | H2O + L-alanine zwitterion + NAD(+) <-> H(+) + NADH(2-) + NH4(+) + pyruvate | intracellular | 1.4.1.1 | HELPY_1513 or MetaCyc_GJAG_1494_MONOMER | -
MNXR32818_i: L-glutamate:NAD+ oxidoreductase (deaminating) | H2O + NAD(+) + L-glutamate <-> H(+) + NADH(2-) + NH4(+) + 2-oxoglutarate | intracellular | 1.4.1.2, 1.4.1.3, 1.4.1.4 | HELPY_1045 or HELPY_0697 | -
MNXR4502_i: acetyl-CoA:phosphate acetyltransferase | CoA + acetyl phosphate(2-) <-> acetyl-CoA(4-) + phosphate | intracellular | 2.3.1.8 | HELPY_0889 or MetaCyc_GJAG_873_MONOMER | -
MNXR59275_i: (5-L-glutamyl)-peptide:taurine 5-glutamyltransferase | taurine + (5-L-Glutamyl)-peptide <-> a peptide + 5-Glutamyl-taurine | intracellular | 2.3.2.2 | HELPY_1090 | -
MNXR390_i: ATP:acetate phosphotransferase | acetyl phosphate(2-) + ADP <-> acetate + ATP | intracellular | 2.7.2.1, 2.7.2.15 | - | -

Genes: HELPY_1513, MetaCyc_GJAG_1494_MONOMER, HELPY_0889, MetaCyc_GJAG_873_MONOMER, HELPY_1090, HELPY_1045, HELPY_0697